Escherichia coli str. K-12 substr. MG1655 (brsynth/rpExtractSink): metacyc:guanosine ribonucleotides de novo biosynthesis
Organism: Escherichia coli K-12
4 reactions and 5 genes.
The model file names no subsystems; reactions are grouped by the subsystem or pathway that their identifiers have in BiGG, VMH, KEGG or MetaCyc, so a group may be only a fragment of its pathway.

reaction | equation | compartment | EC | gene rule | PMID
R66288949 | IMP + H2O + NAD(+) -> H(+) + NADH + XMP | cytoplasm | 1.1.1.205 | IMDH_ECOLI | -
RE1876561 | H2O + XMP + ATP + L-glutamine -> 2 H(+) + diphosphate + GMP + AMP + L-glutamate | cytoplasm | 6.3.5.2 | GUAA_ECOLI | -
R455A49C3 | GMP + ATP <-> GDP + ADP | cytoplasm | 2.7.4.8 | KGUA_ECOLI | -
RC2D8CC50 | ATP + GDP <-> GTP + ADP | cytoplasm | 2.7.4.6 | KAD_ECOLI or NDK_ECOLI | -

Genes: KGUA_ECOLI, IMDH_ECOLI, KAD_ECOLI, NDK_ECOLI, GUAA_ECOLI